iECIAI39_1322 (pascalaldo/bigg_models_data): Cysteine Metabolism
Organism: an organism or community that the file does not name
14 reactions and 25 genes.

- H2O + Cys-Gly => Glycine + L-Cysteine in the cytosol. alanyl aminopeptidase (cys-gly) (EC 3.4.11.1, 3.4.11.2, 3.4.11.23), encoded by ECIAI39_0414 or ECIAI39_2215 or ECIAI39_4733 or ECIAI39_2724.
- L-Cysteine + H2O => Hydrogen sulfide + Ammonium + Pyruvate in the cytosol. Cysteine Desulfhydrase (EC 4.4.1.1, 4.4.1.28, 4.4.1.8), encoded by ECIAI39_4312 or ECIAI39_3502.
- Hydrogen sulfide + O-Acetyl-L-serine => Acetate + H+ + L-Cysteine in the cytosol. cysteine synthase (EC 2.5.1.47, 2.5.1.65), encoded by ECIAI39_2560 or ECIAI39_2566.
- H2O + D-Cysteine => Hydrogen sulfide + Ammonium + Pyruvate in the cytosol. D-cysteine desulfhydrase (EC 4.4.1.15), encoded by ECIAI39_1136.
- 3-Sulfino-L-alanine + 2 H+ => L-Alanine + sulfur dioxide in the cytosol. L-cysteine sulfinic acid desulfurase (EC 4.1.1.12, 4.4.1.1), encoded by ECIAI39_3232.
- Mercaptopyruvate + Hydrogen cyanide => Thiocyanate + H+ + Pyruvate in the cytosol. 3-mercaptopyruvate sulfurtransferase (EC 2.8.1.2), encoded by ECIAI39_2722.
- ATP + Sulfate + H2O + GTP => Adenosine 5'-phosphosulfate + Phosphate + Diphosphate + GDP in the cytosol. Sulfate adenyltransferase (EC 2.7.7.4), encoded by ECIAI39_2940 and ECIAI39_2941.
- Adenosine 5'-phosphosulfate + ATP => H+ + ADP + 3'-Phosphoadenylyl sulfate in the cytosol. adenylyl-sulfate kinase (EC 2.7.1.25), encoded by ECIAI39_2939.
- Reduced thioredoxin + 3'-Phosphoadenylyl sulfate => Oxidized thioredoxin + Adenosine 3',5'-bisphosphate + 2 H+ + Sulfite in the cytosol. phosphoadenylyl-sulfate reductase (thioredoxin) (EC 1.8.4.8), encoded by (ECIAI39_2944 and ECIAI39_2790) or (ECIAI39_2944 and ECIAI39_3006).
- Adenosine 3',5'-bisphosphate + H2O => Phosphate + AMP in the cytosol. 3',5'-bisphosphate nucleotidase (EC 3.1.3.7, 3.1.3.97), encoded by ECIAI39_4686.
- 3 Nicotinamide adenine dinucleotide phosphate - reduced + 5 H+ + Sulfite => Hydrogen sulfide + 3 Nicotinamide adenine dinucleotide phosphate + 3 H2O in the cytosol. sulfite reductase (NADPH2), encoded by ECIAI39_2945 and ECIAI39_2946.
- glutaredoxin (reduced) + 3'-Phosphoadenylyl sulfate => Adenosine 3',5'-bisphosphate + 2 H+ + glutaredoxin (oxidized) + Sulfite in the cytosol. phosphoadenylyl-sulfate reductase (glutaredoxin) (EC 1.8.4.8), encoded by (ECIAI39_2944 and ECIAI39_0828) or (ECIAI39_2944 and ECIAI39_2099) or (ECIAI39_2944 and ECIAI39_1402) or (ECIAI39_2944 and ECIAI39_4131).
- Acetyl-CoA + L-Serine <=> Coenzyme A + O-Acetyl-L-serine in the cytosol. serine O-acetyltransferase (EC 2.3.1.30), encoded by ECIAI39_4128.
- S-Sulfo-L-cysteine + 2 Reduced glutathione => H+ + L-Cysteine + Oxidized glutathione + Sulfite in the cytosol. S-sulfo-L-cysteine sulfite lyase, no gene assigned.

Genes: ECIAI39_2939, ECIAI39_0414, ECIAI39_2215, ECIAI39_4733, ECIAI39_2724, ECIAI39_4686, ECIAI39_1136, ECIAI39_4312, ECIAI39_3502, ECIAI39_2560, ECIAI39_2566, ECIAI39_3232, ECIAI39_2722, ECIAI39_2944, ECIAI39_2790, ECIAI39_3006, ECIAI39_0828, ECIAI39_2099, ECIAI39_1402, ECIAI39_4131, ECIAI39_2940, ECIAI39_2941, ECIAI39_4128, ECIAI39_2945, ECIAI39_2946